Lactobacillus rhamnosus strain Lr138 (Tjmoutinho/Lactobacillus): Purine metabolism
Organism: Lacticaseibacillus rhamnosus
52 reactions and 46 genes.
The model file names no subsystems; reactions are grouped by the subsystem or pathway that their identifiers have in BiGG, VMH, KEGG or MetaCyc, so a group may be only a fragment of its pathway.

1. ATP phosphohydrolase (protein-secreting) (rxn00062_c), EC 3.6.1.15, 3.6.1.3, 3.6.1.5
   H2O + ATP → ADP + Phosphate + H+  (cytosol)
   Genes: 47715_.SBML_DOT__peg_._3212 or 47715_.SBML_DOT__peg_._835

2. guanosine-3',5'-bis(diphosphate) 3'-diphosphohydrolase (rxn00242_c), EC 3.1.7.2
   H2O + Guanosine 3',5'-bis(diphosphate) → PPi + GDP  (cytosol)
   Genes: 47715_.SBML_DOT__peg_._2412

3. ATP:AMP phosphotransferase (rxn00097_c), EC 2.7.4.3
   ATP + AMP + H+ ⇌ 2 ADP  (cytosol)
   Genes: 47715_.SBML_DOT__peg_._2001

4. 2'-Deoxyguanosine 5'-triphosphate:oxydized-thioredoxin 2'-oxidoreductase (rxn05234_c), EC 1.17.4.2
   GTP + trdrd → H2O + dGTP + trdox  (cytosol)
   Genes: 47715_.SBML_DOT__peg_._463

5. ATP:dGDP phosphotransferase (rxn01353_c), EC 2.7.4.6
   ATP + dGDP ⇌ ADP + dGTP  (cytosol)
   Genes: 47715_.SBML_DOT__peg_._1166

6. ATP:deoxyguanosine 5'-phosphotransferase (rxn01444_c), EC 2.7.1.113
   ATP + Deoxyguanosine ⇌ ADP + H+ + dGMP  (cytosol)
   Genes: (47715_.SBML_DOT__peg_._892 and 47715_.SBML_DOT__peg_._892) or 47715_.SBML_DOT__peg_._892

7. ATP:(d)GMP phosphotransferase (rxn01509_c), EC 2.7.4.12, 2.7.4.8
   ATP + H+ + dGMP ⇌ ADP + dGDP  (cytosol)
   Genes: 47715_.SBML_DOT__peg_._1237 or 47715_.SBML_DOT__peg_._1237

8. 5-phosphoribosylamine:diphosphate phospho-alpha-D-ribosyltransferase (glutamate-amidating) (rxn00790_c), EC 2.4.2.14
   H2O + L-Glutamine + PRPP → PPi + L-Glutamate + H+ + 5-Phosphoribosylamine  (cytosol)
   Genes: 47715_.SBML_DOT__peg_._2760 or 47715_.SBML_DOT__peg_._2572

9. 5-Phospho-D-ribosylamine:glycine ligase (ADP-forming) (rxn02895_c), EC 6.3.4.13
   ATP + Glycine + 5-Phosphoribosylamine → ADP + Phosphate + H+ + GAR  (cytosol)
   Genes: 47715_.SBML_DOT__peg_._2796 or 47715_.SBML_DOT__peg_._2933

10. 10-Formyltetrahydrofolate:5'-phosphoribosylglycinamide formyltransferase (rxn03004_c), EC 2.1.2.2
   10-Formyltetrahydrofolate + GAR ⇌ H+ + Tetrahydrofolate + N-Formyl-GAR  (cytosol)
   Genes: 47715_.SBML_DOT__peg_._2762 or 47715_.SBML_DOT__peg_._2762

11. 10-Formyltetrahydrofolate:5'-phosphoribosyl-5-amino-4-imidazolecarboxamide formyltransferase (rxn03137_c), EC 2.1.2.3
   10-Formyltetrahydrofolate + AICAR ⇌ Tetrahydrofolate + FAICAR  (cytosol)
   Genes: (47715_.SBML_DOT__peg_._2763 or 47715_.SBML_DOT__peg_._2795) and (47715_.SBML_DOT__peg_._2763 or 47715_.SBML_DOT__peg_._2795)

12. IMP 1,2-hydrolase (decyclizing) (rxn00832_c), EC 2.1.2.3, 3.5.4.10
   H2O + IMP ⇌ FAICAR  (cytosol)
   Genes: (47715_.SBML_DOT__peg_._2763 or 47715_.SBML_DOT__peg_._2795) and (47715_.SBML_DOT__peg_._2763 or 47715_.SBML_DOT__peg_._2795)

13. 5'-Phosphoribosylformylglycinamide:L-glutamine amido-ligase (ADP-forming) (rxn03084_c), EC 6.3.5.3
   H2O + ATP + L-Glutamine + N-Formyl-GAR → ADP + Phosphate + L-Glutamate + H+ + 5'-Phosphoribosylformylglycinamidine  (cytosol)
   Genes: (47715_.SBML_DOT__peg_._2750 or 47715_.SBML_DOT__peg_._2759) and 47715_.SBML_DOT__peg_._2751 and 47715_.SBML_DOT__peg_._2752

14. 2-(Formamido)-N1-(5-phosphoribosyl)acetamidine cyclo-ligase (ADP-forming) (rxn02937_c), EC 6.3.3.1
   ATP + 5'-Phosphoribosylformylglycinamidine ⇌ ADP + Phosphate + H+ + AIR  (cytosol)
   Genes: 47715_.SBML_DOT__peg_._2761 or 47715_.SBML_DOT__peg_._2761

15. ATP:GDP phosphotransferase (rxn00237_c), EC 2.7.4.6
   ATP + GDP ⇌ ADP + GTP  (cytosol)
   Genes: 47715_.SBML_DOT__peg_._1166

16. guanosine:phosphate alpha-D-ribosyltransferase (rxn01548_c), EC 2.4.2.1, 2.4.2.15
   Phosphate + Guanosine ⇌ Guanine + Ribose 1-phosphate  (cytosol)
   Genes: 47715_.SBML_DOT__peg_._1472

17. GMP:diphosphate 5-phospho-alpha-D-ribosyltransferase (rxn00915_c), EC 2.4.2.22, 2.4.2.7, 2.4.2.8
   PRPP + Guanine → PPi + H+ + GMP  (cytosol)
   Genes: 47715_.SBML_DOT__peg_._1315

18. inosine-5'-phosphate:NADP+ oxidoreductase (aminating) (rxn00837_c), EC 1.6.6.8, 1.7.1.7
   NADPH + 2 H+ + GMP → NADP + NH3 + IMP  (cytosol)
   Genes: 47715_.SBML_DOT__peg_._1922

19. IMP:L-aspartate ligase (GDP-forming) (rxn00838_c), EC 6.3.4.4
   GTP + L-Aspartate + IMP → Phosphate + GDP + 2 H+ + Adenylosuccinate  (cytosol)
   Genes: 47715_.SBML_DOT__peg_._472

20. N6-(1,2-dicarboxyethyl)AMP AMP-lyase (fumarate-forming) (rxn00800_c), EC 4.3.2.2
   Adenylosuccinate ⇌ AMP + Fumarate  (cytosol)
   Genes: (47715_.SBML_DOT__peg_._413 or 47715_.SBML_DOT__peg_._500) or (47715_.SBML_DOT__peg_._413 or 47715_.SBML_DOT__peg_._500)

21. 1-(5'-Phosphoribosyl)-5-amino-4-(N-succinocarboxamide)-imidazole AMP-lyase (rxn03136_c), EC 4.3.2.2
   SAICAR ⇌ H+ + Fumarate + AICAR  (cytosol)
   Genes: (47715_.SBML_DOT__peg_._413 or 47715_.SBML_DOT__peg_._500) or (47715_.SBML_DOT__peg_._413 or 47715_.SBML_DOT__peg_._500)

22. IMP:NAD+ oxidoreductase (rxn00834_c), EC 1.1.1.205
   H2O + NAD + IMP ⇌ NADH + H+ + XMP  (cytosol)
   Genes: 47715_.SBML_DOT__peg_._2239

23. ATP:GMP phosphotransferase (rxn00239_c), EC 2.7.4.8
   ATP + H+ + GMP ⇌ ADP + GDP  (cytosol)
   Genes: 47715_.SBML_DOT__peg_._1237 or 47715_.SBML_DOT__peg_._1237

24. Deoxyguanosine:orthophosphate ribosyltransferase (rxn01446_c), EC 2.4.2.1, 2.4.2.4
   Phosphate + Deoxyguanosine ⇌ Guanine + deoxyribose-1-phosphate  (cytosol)
   Genes: 47715_.SBML_DOT__peg_._1472

25. Guanine aminohydrolase (rxn01225_c), EC 3.5.4.3
   H2O + H+ + Guanine → NH3 + XAN  (cytosol)
   Genes: 47715_.SBML_DOT__peg_._1152 or 47715_.SBML_DOT__peg_._1177

26. XMP:pyrophosphate phosphoribosyltransferase (rxn01544_c), EC 2.4.2.22, 2.4.2.8
   PRPP + XAN → PPi + H+ + XMP  (cytosol)
   Genes: 47715_.SBML_DOT__peg_._1315 or 47715_.SBML_DOT__peg_._416

27. Xanthosine:orthophosphate ribosyltransferase (rxn01649_c), EC 2.4.2.-, 2.4.2.1
   Phosphate + Xanthosine ⇌ XAN + Ribose 1-phosphate  (cytosol)
   Genes: 47715_.SBML_DOT__peg_._1472

28. inosine:phosphate alpha-D-ribosyltransferase (rxn01358_c), EC 2.4.2.1, 2.4.2.15
   Phosphate + Inosine ⇌ HYXN + Ribose 1-phosphate  (cytosol)
   Genes: 47715_.SBML_DOT__peg_._1472

29. IMP:diphosphate phospho-D-ribosyltransferase (rxn00836_c), EC 2.4.2.8
   PRPP + HYXN → PPi + H+ + IMP  (cytosol)
   Genes: 47715_.SBML_DOT__peg_._1315

30. Deoxyinosine:orthophosphate ribosyltransferase (rxn01985_c), EC 2.4.2.1, 2.4.2.4
   Phosphate + Deoxyinosine ⇌ HYXN + deoxyribose-1-phosphate  (cytosol)
   Genes: 47715_.SBML_DOT__peg_._1472

31. Deoxyadenosine:orthophosphate ribosyltransferase (rxn01859_c), EC 2.4.2.1
   Phosphate + Deoxyadenosine ⇌ Adenine + deoxyribose-1-phosphate  (cytosol)
   Genes: 47715_.SBML_DOT__peg_._1472

32. AMP:diphosphate phospho-D-ribosyltransferase (rxn00139_c), EC 2.4.2.7, 2.4.2.8
   PRPP + Adenine → PPi + AMP + H+  (cytosol)
   Genes: 47715_.SBML_DOT__peg_._2801

33. Adenosine:phosphate alpha-D-ribosyltransferase (rxn01138_c), EC 2.4.2.1
   Phosphate + Adenosine ⇌ Adenine + Ribose 1-phosphate  (cytosol)
   Genes: 47715_.SBML_DOT__peg_._1472

34. urate-3-ribonucleoside:phosphate D-ribosyltransferase (rxn06205_c), EC 2.4.2.16
   Phosphate + Urate-3-ribonucleoside ⇌ Urate + Ribose 1-phosphate  (cytosol)
   Genes: 47715_.SBML_DOT__peg_._1175 or 47715_.SBML_DOT__peg_._1176

35. 1-(5-Phosphoribosyl)-5-amino-4-carboxyimidazole:L-aspartate ligase (ADP-forming) (rxn03147_c), EC 6.3.2.6
   ATP + L-Aspartate + 5'-Phosphoribosyl-4-carboxy-5-aminoimidazole → ADP + Phosphate + H+ + SAICAR  (cytosol)
   Genes: 47715_.SBML_DOT__peg_._2753 or 47715_.SBML_DOT__peg_._2761

36. ATP:IDP phosphotransferase (rxn00515_c), EC 2.7.4.6
   ATP + IDP ⇌ ADP + ITP  (cytosol)
   Genes: 47715_.SBML_DOT__peg_._1166

37. ADPribose ribophosphohydrolase (rxn00775_c), EC 3.6.1.-, 3.6.1.13, 3.6.1.21
   H2O + ADPribose → AMP + 2 H+ + ribose-5-phosphate  (cytosol)
   Genes: 47715_.SBML_DOT__peg_._1304 or 47715_.SBML_DOT__peg_._1488

38. ATP:deoxyadenosine 5'-phosphotransferase (rxn01508_c), EC 2.7.1.76
   ATP + Deoxyadenosine ⇌ ADP + H+ + dAMP  (cytosol)
   Genes: 47715_.SBML_DOT__peg_._892 and 47715_.SBML_DOT__peg_._892

39. ATP:dAMP phosphotransferase (rxn01127_c), EC 2.7.4.11, 2.7.4.3
   ATP + H+ + dAMP ⇌ ADP + dADP  (cytosol)
   Genes: 47715_.SBML_DOT__peg_._2001

40. ATP:dADP phosphotransferase (rxn00839_c), EC 2.7.4.6
   ATP + dADP ⇌ ADP + dATP  (cytosol)
   Genes: 47715_.SBML_DOT__peg_._1166

41. 2'-Deoxyadenosine 5'-diphosphate:oxidized-thioredoxin 2'-oxidoreductase (rxn05231_c), EC 1.17.4.1
   ADP + trdrd → H2O + dADP + trdox  (cytosol)
   Genes: (47715_.SBML_DOT__peg_._1168 or 47715_.SBML_DOT__peg_._1954) and (47715_.SBML_DOT__peg_._1169 or 47715_.SBML_DOT__peg_._1885) and 47715_.SBML_DOT__peg_._1403

42. ATP:GTP 3'-diphosphotransferase (rxn00303_c), EC 2.7.6.5
   ATP + GTP ⇌ AMP + 2 H+ + Guanosine 5'-triphosphate,3'-diphosphate  (cytosol)
   Genes: 47715_.SBML_DOT__peg_._2412 or 47715_.SBML_DOT__peg_._1931

43. ATP diphosphate-lyase (cyclizing; 3',5'-cyclic-AMP-forming) (rxn00065_c), EC 4.6.1.1
   ATP → PPi + H+ + cAMP  (cytosol)
   Genes: 47715_.SBML_DOT__peg_._1932 or 47715_.SBML_DOT__peg_._1932

44. 2',3'-Cyclic AMP 3'-nucleotidohydrolase (rxn02521_c), EC 3.1.4.16
   H2O + 2',3'-Cyclic AMP → H+ + 3'-AMP  (cytosol)
   Genes: 47715_.SBML_DOT__peg_._1963

45. 2',3'-Cyclic GMP 3'-nucleotidohydrolase (rxn03483_c), EC 3.1.4.16
   H2O + 2',3'-Cyclic GMP → H+ + Gp  (cytosol)
   Genes: 47715_.SBML_DOT__peg_._1963

46. ATP:adenosine 5'-phosphotransferase (rxn00134_c), EC 2.7.1.20, 2.7.1.74
   ATP + Adenosine ⇌ ADP + AMP + H+  (cytosol)
   Genes: 47715_.SBML_DOT__peg_._3203

47. 2'-Deoxyguanosine 5'-diphosphate:oxidized-thioredoxin 2'-oxidoreductase (rxn05233_c), EC 1.17.4.1
   GDP + trdrd → H2O + dGDP + trdox  (cytosol)
   Genes: (47715_.SBML_DOT__peg_._1168 or 47715_.SBML_DOT__peg_._1954) and (47715_.SBML_DOT__peg_._1169 or 47715_.SBML_DOT__peg_._1885) and 47715_.SBML_DOT__peg_._1403

48. 5-Hydroxyisourate amidohydrolase (rxn04453_c), EC 3.5.2.17
   H2O + 5-Hydroxyisourate → H+ + 5-Hydroxy-2-oxo-4-ureido-2,5-dihydro-1H-imidazole-5-carboxylate  (cytosol)
   Genes: 47715_.SBML_DOT__peg_._2308

49. rxn04457 (rxn04457_c)
   5-Hydroxy-2-oxo-4-ureido-2,5-dihydro-1H-imidazole-5-carboxylate → CO2 + (R)-Allantoin  (cytosol)

50. Deoxyadenosine aminohydrolase (rxn01858_c), EC 3.5.4.4
   H2O + H+ + Deoxyadenosine → NH3 + Deoxyinosine  (cytosol)
   Genes: 47715_.SBML_DOT__peg_._1177

51. Adenosine aminohydrolase (rxn01137_c), EC 3.5.4.4
   H2O + H+ + Adenosine → NH3 + Inosine  (cytosol)
   Genes: 47715_.SBML_DOT__peg_._1177

52. 2'-Deoxyadenosine 5'-triphosphate:oxydized-thioredoxin 2'-oxidoreductase (rxn05232_c), EC 1.17.4.2
   ATP + trdrd → H2O + dATP + trdox  (cytosol)
   Genes: 47715_.SBML_DOT__peg_._463

Genes: 47715_.SBML_DOT__peg_._1315, 47715_.SBML_DOT__peg_._3212, 47715_.SBML_DOT__peg_._835, 47715_.SBML_DOT__peg_._1472, 47715_.SBML_DOT__peg_._413, 47715_.SBML_DOT__peg_._500, 47715_.SBML_DOT__peg_._2412, 47715_.SBML_DOT__peg_._1922, 47715_.SBML_DOT__peg_._2001, 47715_.SBML_DOT__peg_._463, 47715_.SBML_DOT__peg_._892, 47715_.SBML_DOT__peg_._2801, 47715_.SBML_DOT__peg_._2760, 47715_.SBML_DOT__peg_._2572, 47715_.SBML_DOT__peg_._1166, 47715_.SBML_DOT__peg_._472, 47715_.SBML_DOT__peg_._1237, 47715_.SBML_DOT__peg_._2753, 47715_.SBML_DOT__peg_._2761, 47715_.SBML_DOT__peg_._416, 47715_.SBML_DOT__peg_._2763, 47715_.SBML_DOT__peg_._2795, 47715_.SBML_DOT__peg_._1304, 47715_.SBML_DOT__peg_._1488, 47715_.SBML_DOT__peg_._2796, 47715_.SBML_DOT__peg_._2933, 47715_.SBML_DOT__peg_._1175, 47715_.SBML_DOT__peg_._1176, 47715_.SBML_DOT__peg_._1168, 47715_.SBML_DOT__peg_._1954, 47715_.SBML_DOT__peg_._1169, 47715_.SBML_DOT__peg_._1885, 47715_.SBML_DOT__peg_._1403, 47715_.SBML_DOT__peg_._1931, 47715_.SBML_DOT__peg_._1932, 47715_.SBML_DOT__peg_._1963, 47715_.SBML_DOT__peg_._2239, 47715_.SBML_DOT__peg_._2750, 47715_.SBML_DOT__peg_._2759, 47715_.SBML_DOT__peg_._2751, 47715_.SBML_DOT__peg_._2752, 47715_.SBML_DOT__peg_._3203, 47715_.SBML_DOT__peg_._2308, 47715_.SBML_DOT__peg_._1152, 47715_.SBML_DOT__peg_._1177, 47715_.SBML_DOT__peg_._2762